One subsystem of ecoli_k12-draft (kshitijtandon/fisabio-gapseq-workshop), a genome-scale metabolic model of an organism or community that the file does not name: 9 reactions and 4 genes.

1. D-glucose-6-phosphate aldose-ketose-isomerase, EC 5.3.1.9
   D-glucose-6-phosphate ⇌ D-fructose-6-phosphate  (cytosol)
   Genes: NP_418449.1

2. L-glutamine:D-fructose-6-phosphate isomerase (deaminating), EC 2.6.1.16, 5.3.1.19
   L-Glutamine + D-fructose-6-phosphate ⇌ L-Glutamate + D-Glucosamine phosphate  (cytosol)
   Genes: NP_418185.1

3. L-glutamine:D-fructose-6-phosphate isomerase (deaminating), EC 2.6.1.16, 5.3.1.19
   L-Glutamine + 6-O-phosphonato-beta-D-fructofuranose ⇌ L-Glutamate + D-Glucosamine phosphate  (cytosol)
   Genes: NP_418185.1

4. D-Glucosamine 1-phosphate 1,6-phosphomutase, EC 5.4.2.10
   D-Glucosamine1-phosphate ⇌ D-Glucosamine phosphate  (cytosol)
   Genes: NP_417643.1

5. beta-D-Glucose 6-phosphate ketol-isomerase, EC 5.3.1.9
   beta-D-Glucose 6-phosphate ⇌ D-fructose-6-phosphate  (cytosol)
   Genes: NP_418449.1

6. alpha-D-Glucose 6-phosphate ketol-isomerase, EC 5.3.1.9
   D-glucose-6-phosphate ⇌ beta-D-Glucose 6-phosphate  (cytosol)
   Genes: NP_418449.1

7. Acetyl-CoA:D-glucosamine-1-phosphate N-acetyltransferase, EC 2.3.1.157
   Acetyl-CoA + D-Glucosamine1-phosphate → H+ + CoA + N-Acetyl-D-glucosamine1-phosphate  (cytosol)
   Genes: NP_418186.1

8. UTP:N-acetyl-alpha-D-glucosamine-1-phosphate uridylyltransferase, EC 2.7.7.23
   UTP + N-Acetyl-D-glucosamine1-phosphate ⇌ PPi + UDP-N-acetylglucosamine  (cytosol)
   Genes: NP_418186.1

9. alpha-D-Glucose 6-phosphate ketol-isomerase, EC 5.3.1.9
   6-O-phosphonato-alpha-D-glucopyranose ⇌ 6-O-phosphonato-beta-D-fructofuranose  (cytosol)
   Genes: NP_418449.1

Subsystem: UDP-N-acetyl-D-glucosamine biosynthesis I